One subsystem of TFA model of The Consensus Genome-Scale Metabolic Model of Yeast (SchubertP/DeleteriousGenes), a genome-scale metabolic model of Saccharomyces cerevisiae S288C: 46 reactions and 10 genes.

1. palmitoyl-CoA hydrolase, EC 3.1.2.-, 3.1.2.2
   H2O + trans-2,cis-9-octadecadienoyl-CoA => CoA + H+ + (9Z,12Z)-octadecadienoate  (cytoplasm)
   KEGG R08177; MetaNetX MNXR99136

2. peroxisomal acyl-CoA thioesterase (6:0), EC 3.1.2.2
   H2O [peroxisome] + hexanoyl-CoA [peroxisome] => CoA [peroxisome] + H+ [peroxisome] + hexanoate [peroxisome] + flux forward coupling for R_HXCOAx [cytoplasm]
   Genes: TES1 [YJR019C]
   Evidence: PMID 16490786
   MetaNetX MNXR127520

3. peroxisomal acyl-CoA thioesterase, EC 3.1.2.2
   H2O + lauroyl-CoA => CoA + H+ + laurate  (peroxisome)
   Genes: TES1 [YJR019C]
   Evidence: PMID 10092594
   MetaNetX MNXR122907

4. peroxisomal acyl-CoA thioesterase, EC 3.1.2.2
   H2O [peroxisome] + palmitoyl-CoA [peroxisome] => CoA [peroxisome] + H+ [peroxisome] + palmitate [peroxisome] + flux forward coupling for R_PTE2x [cytoplasm]
   Genes: TES1 [YJR019C]
   Evidence: PMID 10092594
   KEGG R01274; MetaNetX MNXR99131

5. peroxisomal acyl-CoA thioesterase, EC 3.1.2.2
   H2O + myristoyl-CoA => CoA + H+ + myristate  (peroxisome)
   Genes: TES1 [YJR019C]
   Evidence: PMID 10092594
   MetaNetX MNXR122906

6. peroxisomal acyl-CoA thioesterase, EC 3.1.2.2
   H2O [peroxisome] + stearoyl-CoA [peroxisome] => CoA [peroxisome] + H+ [peroxisome] + stearate [peroxisome] + flux forward coupling for R_PTE8x [cytoplasm]
   Genes: TES1 [YJR019C]
   Evidence: PMID 10092594
   KEGG R08174; MetaNetX MNXR99133

7. peroxisomal acyl-CoA thioesterase, EC 3.1.2.2
   H2O [peroxisome] + octanoyl-CoA [peroxisome] => CoA [peroxisome] + H+ [peroxisome] + octanoate [peroxisome] + flux forward coupling for R_PTE9x [cytoplasm]
   Genes: TES1 [YJR019C]
   Evidence: PMID 10092594
   MetaNetX MNXR99140

8. peroxisomal acyl-CoA thioesterase, EC 3.1.2.2
   decanoyl-CoA [peroxisome] + H2O [peroxisome] => CoA [peroxisome] + decanoate [peroxisome] + H+ [peroxisome] + flux forward coupling for R_r_0844 [cytoplasm]
   Genes: TES1 [YJR019C]
   Evidence: PMID 10092594
   MetaNetX MNXR122908

9. enoyl-ACP reductase (butanoyl-ACP), EC 1.3.1.104
   H+ + NADPH + trans-but-2-enoyl-ACP => NADP(+) + butanoyl-ACP  (mitochondrion)
   Genes: ETR1 [YBR026C]
   Evidence: PMID 11509667

10. enoyl-ACP reductase (hexanoyl-ACP), EC 1.3.1.104
   H+ + NADPH + trans-hex-2-enoyl-ACP => NADP(+) + hexanoyl-ACP  (mitochondrion)
   Genes: ETR1 [YBR026C]
   Evidence: PMID 11509667

11. enoyl-ACP reductase (octanoyl-ACP), EC 1.3.1.104
   H+ + NADPH + trans-oct-2-enoyl-ACP => NADP(+) + octanoyl-ACP  (mitochondrion)
   Genes: ETR1 [YBR026C]
   Evidence: PMID 11509667

12. elongase I (3-oxotetradecanoyl-CoA), EC 2.3.1.199
   lauroyl-CoA [endoplasmic reticulum membrane] + malonyl-CoA [endoplasmic reticulum membrane] + H+ [endoplasmic reticulum membrane] => CO2 [endoplasmic reticulum membrane] + CoA [endoplasmic reticulum membrane] + 3-oxotetradecanoyl-CoA [endoplasmic reticulum membrane] + flux forward coupling for R_r_2154 [cytoplasm]
   Genes: ELO1 [YJL196C]
   Evidence: PMID 22345606
   MetaNetX MNXR122920

13. B-ketoacyl-CoA reductase ((S)-3-hydroxytetradecanoyl-CoA), EC 1.1.1.330
   H+ [endoplasmic reticulum membrane] + 3-oxotetradecanoyl-CoA [endoplasmic reticulum membrane] + NADPH [endoplasmic reticulum membrane] => NADP(+) [endoplasmic reticulum membrane] + (S)-3-hydroxytetradecanoyl-CoA [endoplasmic reticulum membrane] + flux forward coupling for R_r_2161 [cytoplasm]
   Genes: IFA38 [YBR159W]
   Evidence: PMID 22345606

14. B-hydroxyacyl-CoA dehydratase (trans-tetradec-2-enoyl-CoA), EC 4.2.1.134
   (S)-3-hydroxytetradecanoyl-CoA [endoplasmic reticulum membrane] => H2O [endoplasmic reticulum membrane] + trans-tetradec-2-enoyl-CoA [endoplasmic reticulum membrane] + flux forward coupling for R_r_2168 [cytoplasm]
   Genes: PHS1 [YJL097W]
   Evidence: PMID 22345606
   KEGG R04740; MetaNetX MNXR97891

15. trans-2-enoyl-CoA reductase (n-C14:0CoA), EC 1.3.1.93
   H+ [endoplasmic reticulum membrane] + NADPH [endoplasmic reticulum membrane] + trans-tetradec-2-enoyl-CoA [endoplasmic reticulum membrane] => myristoyl-CoA [endoplasmic reticulum membrane] + NADP(+) [endoplasmic reticulum membrane] + flux forward coupling for R_r_2175 [cytoplasm]
   Genes: TSC13 [YDL015C]
   Evidence: PMID 22345606
   KEGG R03989; MetaNetX MNXR95374

16. elongase I (3-oxopalmitoyl-CoA), EC 2.3.1.199
   malonyl-CoA [endoplasmic reticulum membrane] + H+ [endoplasmic reticulum membrane] + myristoyl-CoA [endoplasmic reticulum membrane] => CO2 [endoplasmic reticulum membrane] + CoA [endoplasmic reticulum membrane] + 3-oxopalmitoyl-CoA [endoplasmic reticulum membrane] + flux forward coupling for R_r_2155 [cytoplasm]
   Genes: ELO1 [YJL196C]
   Evidence: PMID 22345606
   MetaNetX MNXR122921

17. B-ketoacyl-CoA reductase ((S)-3-hydroxypalmitoyl-CoA), EC 1.1.1.330
   H+ + 3-oxopalmitoyl-CoA + NADPH => NADP(+) + (S)-3-hydroxypalmitoyl-CoA  (endoplasmic reticulum membrane)
   Genes: IFA38 [YBR159W]
   Evidence: PMID 22345606

18. B-hydroxyacyl-CoA dehydratase (trans-hexadec-2-enoyl-CoA), EC 4.2.1.134
   (S)-3-hydroxypalmitoyl-CoA <=> H2O + trans-hexadec-2-enoyl-CoA  (endoplasmic reticulum membrane)
   Genes: PHS1 [YJL097W]
   Evidence: PMID 22345606

19. trans-2-enoyl-CoA reductase (n-C16:0CoA), EC 1.3.1.93
   H+ [endoplasmic reticulum membrane] + NADPH [endoplasmic reticulum membrane] + trans-hexadec-2-enoyl-CoA [endoplasmic reticulum membrane] => palmitoyl-CoA [endoplasmic reticulum membrane] + NADP(+) [endoplasmic reticulum membrane] + flux forward coupling for R_r_2176 [cytoplasm]
   Genes: TSC13 [YDL015C]
   Evidence: PMID 22345606

20. elongase II (3-oxooctadecanoyl-CoA), EC 2.3.1.199
   malonyl-CoA [endoplasmic reticulum membrane] + H+ [endoplasmic reticulum membrane] + palmitoyl-CoA [endoplasmic reticulum membrane] => CO2 [endoplasmic reticulum membrane] + CoA [endoplasmic reticulum membrane] + 3-oxooctadecanoyl-CoA [endoplasmic reticulum membrane] + flux forward coupling for R_r_2156 [cytoplasm]
   Genes: ELO2 [YCR034W]
   Evidence: PMID 22345606
   KEGG R07758; MetaNetX MNXR94939

21. B-ketoacyl-CoA reductase (3-hydroxyoctadecanoyl-CoA), EC 1.1.1.330
   H+ [endoplasmic reticulum membrane] + 3-oxooctadecanoyl-CoA [endoplasmic reticulum membrane] + NADPH [endoplasmic reticulum membrane] => NADP(+) [endoplasmic reticulum membrane] + 3-hydroxyoctadecanoyl-CoA [endoplasmic reticulum membrane] + flux forward coupling for R_r_2163 [cytoplasm]
   Genes: IFA38 [YBR159W]
   Evidence: PMID 22345606
   KEGG R07759; MetaNetX MNXR103465

22. B-hydroxyacyl-CoA dehydratase (trans-octadec-2-enoyl-CoA), EC 4.2.1.134
   3-hydroxyoctadecanoyl-CoA [endoplasmic reticulum membrane] => H2O [endoplasmic reticulum membrane] + trans-octadec-2-enoyl-CoA [endoplasmic reticulum membrane] + flux forward coupling for R_r_2170 [cytoplasm]
   Genes: PHS1 [YJL097W]
   Evidence: PMID 22345606
   KEGG R07760; MetaNetX MNXR103466

23. trans-2-enoyl-CoA reductase (n-C18:0CoA), EC 1.3.1.93
   H+ [endoplasmic reticulum membrane] + NADPH [endoplasmic reticulum membrane] + trans-octadec-2-enoyl-CoA [endoplasmic reticulum membrane] => stearoyl-CoA [endoplasmic reticulum membrane] + NADP(+) [endoplasmic reticulum membrane] + flux forward coupling for R_r_2177 [cytoplasm]
   Genes: TSC13 [YDL015C]
   Evidence: PMID 22345606
   KEGG R07761; MetaNetX MNXR97895

24. elongase II or III (3-oxoicosanoyl-CoA), EC 2.3.1.199
   malonyl-CoA + H+ + stearoyl-CoA => CO2 + CoA + 3-oxoicosanoyl-CoA  (endoplasmic reticulum membrane)
   Genes: ELO2 [YCR034W] or ELO3 [YLR372W]
   Evidence: PMID 22345606
   MetaNetX MNXR103450

25. B-ketoacyl-CoA reductase (3-hydroxyicosanoyl-CoA), EC 1.1.1.330
   H+ + 3-oxoicosanoyl-CoA + NADPH => NADP(+) + 3-hydroxyicosanoyl-CoA  (endoplasmic reticulum membrane)
   Genes: IFA38 [YBR159W] or AYR1 [YIL124W]
   Evidence: PMID 22345606
   MetaNetX MNXR103451

26. B-hydroxyacyl-CoA dehydratase (trans-icos-2-enoyl-CoA), EC 4.2.1.134
   3-hydroxyicosanoyl-CoA <=> H2O + trans-icos-2-enoyl-CoA  (endoplasmic reticulum membrane)
   Genes: PHS1 [YJL097W]
   Evidence: PMID 22345606

27. trans-2-enoyl-CoA reductase (n-C20:0CoA), EC 1.3.1.93
   H+ + NADPH + trans-icos-2-enoyl-CoA => icosanoyl-CoA + NADP(+)  (endoplasmic reticulum membrane)
   Genes: TSC13 [YDL015C]
   Evidence: PMID 22345606

28. elongase II or III (3-oxodocosanoyl-CoA), EC 2.3.1.199
   malonyl-CoA + H+ + icosanoyl-CoA => CO2 + CoA + 3-oxodocosanoyl-CoA  (endoplasmic reticulum membrane)
   Genes: ELO2 [YCR034W] or ELO3 [YLR372W]
   Evidence: PMID 22345606

29. B-ketoacyl-CoA reductase (3-hydroxydocosanoyl-CoA), EC 1.1.1.330
   H+ + 3-oxodocosanoyl-CoA + NADPH => NADP(+) + 3-hydroxydocosanoyl-CoA  (endoplasmic reticulum membrane)
   Genes: IFA38 [YBR159W] or AYR1 [YIL124W]
   Evidence: PMID 22345606
   MetaNetX MNXR103455

30. B-hydroxyacyl-CoA dehydratase (trans-docos-2-enoyl-CoA), EC 4.2.1.134
   3-hydroxydocosanoyl-CoA <=> H2O + trans-docos-2-enoyl-CoA  (endoplasmic reticulum membrane)
   Genes: PHS1 [YJL097W]
   Evidence: PMID 22345606

31. trans-2-enoyl-CoA reductase (n-C22:0CoA), EC 1.3.1.93
   H+ + NADPH + trans-docos-2-enoyl-CoA => docosanoyl-CoA + NADP(+)  (endoplasmic reticulum membrane)
   Genes: TSC13 [YDL015C]
   Evidence: PMID 22345606

32. elongase II or III (3-oxotetracosanoyl-CoA), EC 2.3.1.199
   malonyl-CoA + H+ + docosanoyl-CoA => CO2 + CoA + 3-oxotetracosanoyl-CoA  (endoplasmic reticulum membrane)
   Genes: ELO2 [YCR034W] or ELO3 [YLR372W]
   Evidence: PMID 22345606

33. B-ketoacyl-CoA reductase (3-hydroxytetracosanoyl-CoA), EC 1.1.1.330
   H+ + 3-oxotetracosanoyl-CoA + NADPH => NADP(+) + 3-hydroxytetracosanoyl-CoA  (endoplasmic reticulum membrane)
   Genes: IFA38 [YBR159W] or AYR1 [YIL124W]
   Evidence: PMID 22345606
   MetaNetX MNXR118005

34. B-hydroxyacyl-CoA dehydratase (trans-tetracos-2-enoyl-CoA), EC 4.2.1.134
   3-hydroxytetracosanoyl-CoA => H2O + trans-tetracos-2-enoyl-CoA  (endoplasmic reticulum membrane)
   Genes: PHS1 [YJL097W]
   Evidence: PMID 22345606
   MetaNetX MNXR118009

35. trans-2-enoyl-CoA reductase (n-C24:0CoA), EC 1.3.1.93
   H+ + NADPH + trans-tetracos-2-enoyl-CoA => tetracosanoyl-CoA + NADP(+)  (endoplasmic reticulum membrane)
   Genes: TSC13 [YDL015C]
   Evidence: PMID 22345606

36. elongase III (3-oxohexacosanoyl-CoA), EC 2.3.1.199
   malonyl-CoA + H+ + tetracosanoyl-CoA => CO2 + CoA + 3-oxohexacosanoyl-CoA  (endoplasmic reticulum membrane)
   Genes: ELO3 [YLR372W]
   Evidence: PMID 22345606
   MetaNetX MNXR118002

37. B-ketoacyl-CoA reductase ((S)-3-hydroxyhexacosanoyl-CoA), EC 1.1.1.330
   H+ + 3-oxohexacosanoyl-CoA + NADPH => NADP(+) + (S)-3-hydroxyhexacosanoyl-CoA  (endoplasmic reticulum membrane)
   Genes: IFA38 [YBR159W] or AYR1 [YIL124W]
   Evidence: PMID 22345606

38. B-hydroxyacyl-CoA dehydratase (trans-hexacos-2-enoyl-CoA), EC 4.2.1.134
   (S)-3-hydroxyhexacosanoyl-CoA <=> H2O + trans-hexacos-2-enoyl-CoA  (endoplasmic reticulum membrane)
   Genes: PHS1 [YJL097W]
   Evidence: PMID 22345606

39. trans-2-enoyl-CoA reductase (n-C26:0CoA), EC 1.3.1.93
   H+ [endoplasmic reticulum membrane] + NADPH [endoplasmic reticulum membrane] + trans-hexacos-2-enoyl-CoA [endoplasmic reticulum membrane] => NADP(+) [endoplasmic reticulum membrane] + hexacosanoyl-CoA [endoplasmic reticulum membrane] + flux forward coupling for R_r_2181 [cytoplasm]
   Genes: TSC13 [YDL015C]
   Evidence: PMID 22345606
   MetaNetX MNXR118013

40. stearoyl-CoA desaturase (n-C18:0CoA -> n-C18:1CoA), ER membrane, EC 1.14.19.1
   H+ [endoplasmic reticulum membrane] + stearoyl-CoA [endoplasmic reticulum membrane] + oxygen [endoplasmic reticulum membrane] + NADH [endoplasmic reticulum membrane] => 2 H2O [endoplasmic reticulum membrane] + NAD [endoplasmic reticulum membrane] + oleoyl-CoA [endoplasmic reticulum membrane] + flux forward coupling for R_r_2183 [cytoplasm]
   Genes: OLE1 [YGL055W]
   Evidence: PMID 22345606

41. B-hydroxyacyl-CoA dehydratase (trans-octadec-2-enoyl-CoA) (rev), EC 4.2.1.134
   H2O [endoplasmic reticulum membrane] + trans-octadec-2-enoyl-CoA [endoplasmic reticulum membrane] => 3-hydroxyoctadecanoyl-CoA [endoplasmic reticulum membrane] + flux reverse coupling for R_r_2170 [cytoplasm]
   Genes: PHS1 [YJL097W]
   Evidence: PMID 22345606
   KEGG R07760; MetaNetX MNXR103466

42. palmitoyl-CoA desaturase (n-C16:0CoA -> n-C16:1CoA), ER membrane, EC 1.14.19.1
   H+ + palmitoyl-CoA + oxygen + NADH => 2 H2O + palmitoleoyl-CoA(4-) + NAD  (endoplasmic reticulum membrane)
   Genes: OLE1 [YGL055W]
   Evidence: PMID 22345606

43. B-hydroxyacyl-CoA dehydratase (trans-tetradec-2-enoyl-CoA) (rev), EC 4.2.1.134
   H2O [endoplasmic reticulum membrane] + trans-tetradec-2-enoyl-CoA [endoplasmic reticulum membrane] => (S)-3-hydroxytetradecanoyl-CoA [endoplasmic reticulum membrane] + flux reverse coupling for R_r_2168 [cytoplasm]
   Genes: PHS1 [YJL097W]
   Evidence: PMID 22345606
   KEGG R04740; MetaNetX MNXR97891

44. peroxisomal acyl-CoA thioesterase (4:0), EC 3.1.2.2
   H2O [peroxisome] + butanoyl-CoA [peroxisome] => CoA [peroxisome] + H+ [peroxisome] + butyrate [peroxisome] + flux forward coupling for R_r_2232 [cytoplasm]
   Genes: TES1 [YJR019C]
   Evidence: PMID 16490786

45. peroxisomal acyl-CoA thioesterase (16:1), EC 3.1.2.2
   H2O + palmitoleoyl-CoA(4-) => CoA + H+ + palmitoleate  (peroxisome)
   Genes: TES1 [YJR019C]
   Evidence: PMID 16490786
   MetaNetX MNXR116444

46. peroxisomal acyl-CoA thioesterase (18:1), EC 3.1.2.2
   H2O [peroxisome] + oleoyl-CoA [peroxisome] => CoA [peroxisome] + H+ [peroxisome] + oleate [peroxisome] + flux forward coupling for R_r_2235 [cytoplasm]
   Genes: TES1 [YJR019C]
   Evidence: PMID 16490786
   KEGG R08176; MetaNetX MNXR111750

Subsystem: Biosynthesis of unsaturated fatty acids